# Metabolic pathways - Molossus molossus (Pallas's mastiff bat) (part 12 of 15)
KEGG pathway mmf01100
Organism: Molossus molossus (Pallas's mastiff bat) (Eukaryotes > Animals > Mammals > Chiroptera)
Projected from a reference pathway through KEGG orthologs, so not all of it need apply to this organism.

Further reactions
3,4-Dihydroxymandelate <=> 3-Methoxy-4-hydroxymandelate. S-Adenosyl-L-methionine + 3,4-Dihydroxymandelate <=> S-Adenosyl-L-homocysteine + 3-Methoxy-4-hydroxymandelate (R04887, EC 2.1.1.6). Catalysed by catechol O-methyltransferase: 118627609, COMT.
3,4-Dihydroxymandelaldehyde <=> 3,4-Dihydroxymandelate. 3,4-Dihydroxymandelaldehyde + NADP+ + H2O <=> 3,4-Dihydroxymandelate + NADPH + H+ (R04883, EC 1.2.1.5). Catalysed by aldehyde dehydrogenase (NAD(P)+): ALDH3B1, 118628027, ALDH3A1.
L-Noradrenaline <=> L-Normetanephrine. S-Adenosyl-L-methionine + L-Noradrenaline <=> S-Adenosyl-L-homocysteine + L-Normetanephrine (R02534, EC 2.1.1.6). Catalysed by catechol O-methyltransferase: 118627609, COMT.
L-Normetanephrine <=> 3-Methoxy-4-hydroxyphenylglycolaldehyde. L-Normetanephrine + H2O + Oxygen <=> 3-Methoxy-4-hydroxyphenylglycolaldehyde + Ammonia + Hydrogen peroxide (R04893, EC 1.4.3.4). Catalysed by monoamine oxidase: 118620895, MAOB, MAOA.
L-Glutamate 5-semialdehyde <=> L-Glutamate. L-Glutamate 5-semialdehyde + NAD+ + H2O <=> L-Glutamate + NADH + H+ (R00245, EC 1.2.1.88). Catalysed by 1-pyrroline-5-carboxylate dehydrogenase: ALDH4A1.
3'-Phosphoadenylyl sulfate <=> Adenylyl sulfate. 3'-Phosphoadenylyl sulfate + H2O <=> Adenylyl sulfate + Orthophosphate (R00508, EC 3.1.3.7). Catalysed by 3'(2'), 5'-bisphosphate nucleotidase: BPNT1 (118640545); Golgi-resident PAP phosphatase: BPNT2 (118631496).
D-Galactose <=> Galactitol. D-Galactose + NADH + H+ <=> Galactitol + NAD+ (R01093, EC 1.1.1.21). Catalysed by aldehyde reductase: AKR1B1.
D-Galactose <=> Galactitol. D-Galactose + NADPH + H+ <=> Galactitol + NADP+ (R01095, EC 1.1.1.21). Catalysed by aldehyde reductase: AKR1B1.
UDP-alpha-D-galactose <=> Lactose. UDP-alpha-D-galactose + D-Glucose <=> UDP + Lactose (R00503, EC 2.4.1.22). Catalysed by alpha-lactalbumin: LALBA (118624575); beta-1,4-galactosyltransferase 1: B4GALT1; beta-1,4-galactosyltransferase 2: B4GALT2.
Lactose <=> alpha-D-Glucose + D-Galactose. Lactose + H2O <=> alpha-D-Glucose + D-Galactose (R01678, EC 3.2.1.108, 3.2.1.23). Catalysed by lactase-phlorizin hydrolase: LCT (118625706); beta-galactosidase: GLB1.
Raffinose <=> Sucrose. Raffinose + H2O <=> D-Galactose + Sucrose (R01103, EC 3.2.1.22). Catalysed by alpha-galactosidase: GLA (118636517).
Melibiose <=> D-Glucose. Melibiose + H2O <=> D-Galactose + D-Glucose (R01101, EC 3.2.1.22). Catalysed by alpha-galactosidase: GLA.
D-Gal alpha 1->6D-Gal alpha 1->6D-Glucose <=> D-Galactose. D-Gal alpha 1->6D-Gal alpha 1->6D-Glucose + H2O <=> D-Galactose + Melibiose (R05549, EC 3.2.1.22). Catalysed by alpha-galactosidase: GLA.
Raffinose <=> Stachyose. Stachyose + H2O <=> Raffinose + D-Galactose (R03634, EC 3.2.1.22). Catalysed by alpha-galactosidase: GLA.
1-Alkyl-2-acylglycerol <=> 1-Alkyl-2-acylglycerophosphoethanolamine. CDP-ethanolamine + 1-Alkyl-2-acylglycerol <=> CMP + 1-Alkyl-2-acylglycerophosphoethanolamine (R06364, EC 2.7.8.1). Catalysed by ethanolaminephosphotransferase: SELENOI; choline/ethanolamine phosphotransferase: CEPT1.
sn-Glycerol 3-phosphate <=> Glycerone phosphate. sn-Glycerol 3-phosphate + NAD+ <=> Glycerone phosphate + NADH + H+ (R00842, EC 1.1.1.8). Catalysed by glycerol-3-phosphate dehydrogenase (NAD+): GPD1 (118624606), GPD1L (118633364).
sn-Glycerol 3-phosphate <=> Glycerol. ATP + Glycerol <=> ADP + sn-Glycerol 3-phosphate (R00847, EC 2.7.1.30). Catalysed by glycerol kinase: 118616056, GK (118635589), GK2 (118643559).
sn-Glycerol 3-phosphate <=> Glycerone phosphate. sn-Glycerol 3-phosphate + FAD <=> Glycerone phosphate + FADH2 (R00848, EC 1.1.5.3). Catalysed by glycerol-3-phosphate dehydrogenase: GPD2 (118625764).
Acylglycerone phosphate <=> O-Alkylglycerone phosphate. Acylglycerone phosphate + Long-chain alcohol <=> O-Alkylglycerone phosphate + Long-chain acid anion (R04311, EC 2.5.1.26). Catalysed by alkyldihydroxyacetonephosphate synthase: AGPS (118625109).
1-Alkyl-2-acetyl-sn-glycerol <=> 2-Acetyl-1-alkyl-sn-glycero-3-phosphocholine. CDP-choline + 1-Alkyl-2-acetyl-sn-glycerol <=> CMP + 2-Acetyl-1-alkyl-sn-glycero-3-phosphocholine (R04321, EC 2.7.8.2). Catalysed by diacylglycerol cholinephosphotransferase: CHPT1; choline/ethanolamine phosphotransferase: CEPT1.
2-Acetyl-1-alkyl-sn-glycero-3-phosphocholine <=> 1-Organyl-2-lyso-sn-glycero-3-phosphocholine. Acetyl-CoA + 1-Organyl-2-lyso-sn-glycero-3-phosphocholine <=> CoA + 2-Acetyl-1-alkyl-sn-glycero-3-phosphocholine (R03437, EC 2.3.1.67). Catalysed by lysophosphatidylcholine acyltransferase / lyso-PAF acetyltransferase: 118627275, LPCAT2 (118638272), LPCAT1 (118642356); lysophospholipid acyltransferase: LPCAT4 (118632609).
1-Organyl-2-lyso-sn-glycero-3-phosphocholine <=> 1-Radyl-2-acyl-sn-glycero-3-phosphocholine. Acyl-CoA + 1-Organyl-2-lyso-sn-glycero-3-phosphocholine <=> CoA + 1-Radyl-2-acyl-sn-glycero-3-phosphocholine (R03438, EC 2.3.1.23). Catalysed by lysophosphatidylcholine acyltransferase / lyso-PAF acetyltransferase: 118627275, LPCAT2, LPCAT1.
1-Organyl-2-lyso-sn-glycero-3-phosphocholine <=> 1-Radyl-2-acyl-sn-glycero-3-phosphocholine. 1-Radyl-2-acyl-sn-glycero-3-phosphocholine + H2O <=> 1-Organyl-2-lyso-sn-glycero-3-phosphocholine + Carboxylate (R07387, EC 3.1.1.4). Catalysed by secretory phospholipase A2: 118626499, 118626618, PLA2G2F, PLA2G2C, PLA2G2D, PLA2G12B, PLA2G12A, PLA2G1B, PLA2G3, 118642127; phospholipase B1, membrane-associated: PLB1; cytosolic phospholipase A2: PLA2G4B, PLA2G4E, PLA2G4F, PLA2G4A, PLA2G4D; calcium-independent phospholipase A2: PLA2G6; HRAS-like suppressor 3: PLAAT2, 118628214.
2-Acetyl-1-alkyl-sn-glycero-3-phosphocholine <=> 1-Organyl-2-lyso-sn-glycero-3-phosphocholine. 2-Acetyl-1-alkyl-sn-glycero-3-phosphocholine + H2O <=> 1-Organyl-2-lyso-sn-glycero-3-phosphocholine + Acetate (R04452, EC 3.1.1.47). Catalysed by platelet-activating factor acetylhydrolase: PLA2G7 (118621551), PAFAH2 (118626563); platelet-activating factor acetylhydrolase IB subunit alpha: PAFAH1B1 (118635073); platelet-activating factor acetylhydrolase IB subunit beta/gamma: 118623223, PAFAH1B2 (118627593), PAFAH1B3 (118639312).
1,2-Diacyl-sn-glycerol <=> Phosphatidate. ATP + 1,2-Diacyl-sn-glycerol <=> ADP + Phosphatidate (R02240, EC 2.7.1.107). Catalysed by diacylglycerol kinase (ATP): DGKG (118616881), DGKB (118619855), DGKI (118619905), DGKH (118622504), DGKA (118623392), DGKD (118625746), DGKZ (118627494), DGKE (118633882), DGKK (118636235), DGKQ (118642389).
N-Acetyl-D-glucosamine 6-phosphate <=> D-Glucosamine 6-phosphate. N-Acetyl-D-glucosamine 6-phosphate + H2O <=> D-Glucosamine 6-phosphate + Acetate (R02059, EC 3.5.1.25). Catalysed by N-acetylglucosamine-6-phosphate deacetylase: AMDHD2 (118642808).
cis-4-Hydroxy-D-proline <=> 1-Pyrroline-4-hydroxy-2-carboxylate. cis-4-Hydroxy-D-proline + Oxygen <=> 1-Pyrroline-4-hydroxy-2-carboxylate + Hydrogen peroxide (R04221, EC 1.4.3.3). Catalysed by D-amino-acid oxidase: DAO.
3-(Methylthio)propanoate <=> 1,2-Dihydroxy-5-(methylthio)pent-1-en-3-one. 1,2-Dihydroxy-5-(methylthio)pent-1-en-3-one + Oxygen <=> 3-(Methylthio)propanoate + Formate + CO (R07363, EC 1.13.11.53). Catalysed by 1,2-dihydroxy-3-keto-5-methylthiopentene dioxygenase: ADI1.
Phytic acid <=> 1-Diphosinositol pentakisphosphate. ATP + Phytic acid <=> ADP + 1-Diphosinositol pentakisphosphate (R05799, EC 2.7.4.24). Catalysed by inositol-hexakisphosphate/diphosphoinositol-pentakisphosphate 1-kinase: PPIP5K1 (118625705), PPIP5K2 (118641638).
1-Diphosinositol pentakisphosphate <=> 1D-myo-Inositol 1,5-bis(diphosphate) 2,3,4,6-tetrakisphosphate. ATP + 1-Diphosinositol pentakisphosphate <=> ADP + 1D-myo-Inositol 1,5-bis(diphosphate) 2,3,4,6-tetrakisphosphate (R10548, EC 2.7.4.21). Catalysed by inositol-hexakisphosphate 5-kinase: IP6K3 (118621470), IP6K1 (118632997), IP6K2 (118633231).
Phytic acid <=> 5-PP-InsP5. ATP + Phytic acid <=> ADP + 5-PP-InsP5 (R09087, EC 2.7.4.21). Catalysed by inositol-hexakisphosphate 5-kinase: IP6K3, IP6K1, IP6K2.
5-PP-InsP5 <=> 1D-myo-Inositol 1,5-bis(diphosphate) 2,3,4,6-tetrakisphosphate. ATP + 5-PP-InsP5 <=> ADP + 1D-myo-Inositol 1,5-bis(diphosphate) 2,3,4,6-tetrakisphosphate (R08964, EC 2.7.4.24). Catalysed by inositol-hexakisphosphate/diphosphoinositol-pentakisphosphate 1-kinase: PPIP5K1, PPIP5K2.
Calcidiol <=> Secalciferol. Calcidiol + 2 Reduced adrenal ferredoxin + 2 H+ + Oxygen <=> Secalciferol + 2 Oxidized adrenal ferredoxin + H2O (R09516, EC 1.14.15.16). Catalysed by vitamin D3 24-hydroxylase: 118619039.
Calcitriol <=> Calcitetrol. Calcitriol + 2 Reduced adrenal ferredoxin + 2 H+ + Oxygen <=> Calcitetrol + 2 Oxidized adrenal ferredoxin + H2O (R09515, EC 1.14.15.16). Catalysed by vitamin D3 24-hydroxylase: 118619039.
1-Acylglycerol <=> 1-Acyl-sn-glycerol 3-phosphate. ATP + 1-Acylglycerol <=> ADP + 1-Acyl-sn-glycerol 3-phosphate (R02757, EC 2.7.1.94). Catalysed by acylglycerol kinase: AGK (118620239).
1-Acylglycerol <=> 1,2-Diacyl-sn-glycerol. Acyl-CoA + 1-Acylglycerol <=> CoA + 1,2-Diacyl-sn-glycerol (R03755, EC 2.3.1.22). Catalysed by 2-acylglycerol O-acyltransferase 3: MOGAT3; 2-acylglycerol O-acyltransferase 2: MOGAT2 (118628788), 118642106; 2-acylglycerol O-acyltransferase 1: MOGAT1 (118625473).
1-Acylglycerol <=> 1,2-Diacyl-sn-glycerol. 2,3-Dehydroacyl-CoA + 1-Acylglycerol <=> CoA + 1,2-Diacyl-sn-glycerol (R03756, EC 2.3.1.22). Catalysed by 2-acylglycerol O-acyltransferase 3: MOGAT3; 2-acylglycerol O-acyltransferase 2: MOGAT2, 118642106; 2-acylglycerol O-acyltransferase 1: MOGAT1.
Lactosylceramide <=> Globotriaosylceramide. H2O + Globotriaosylceramide <=> D-Galactose + Lactosylceramide (R05961, EC 3.2.1.22). Catalysed by alpha-galactosidase: GLA.
Globotriaosylceramide <=> Globoside. H2O + Globoside <=> N-Acetyl-D-galactosamine + Globotriaosylceramide (R05963, EC 3.2.1.52). Catalysed by hexosaminidase: HEXA, HEXB.
Globoside <=> Galactosylgloboside. UDP-D-galactose + Globoside <=> UDP + Galactosylgloboside (R05964, EC 2.4.1.-). Catalysed by beta-1,3-galactosyltransferase 5: B3GALT5.
Galactosylgloboside <=> Monosialylgalactosylgloboside. CMP-N-acetylneuraminate + Galactosylgloboside <=> CMP + Monosialylgalactosylgloboside (R05967, EC 2.4.3.2). Catalysed by beta-galactoside alpha-2,3-sialyltransferase (sialyltransferase 4B): ST3GAL2.
Monosialylgalactosylgloboside <=> V3(NeuAc)2-Gb5Cer. Monosialylgalactosylgloboside + CMP-N-acetylneuraminate <=> V3(NeuAc)2-Gb5Cer + CMP (R13175, EC 2.4.3.8). Catalysed by alpha-N-acetylneuraminate alpha-2,8-sialyltransferase (sialyltransferase 8A): ST8SIA1.
Globoside <=> IV4-alpha-Gal-Gb4Cer. UDP-D-galactose + Globoside <=> UDP + IV4-alpha-Gal-Gb4Cer (R11376, EC 2.4.1.228). Catalysed by lactosylceramide 4-alpha-galactosyltransferase: A4GALT.
IV4-alpha-Gal-Gb4Cer <=> NORint. UDP-N-acetyl-D-galactosamine + IV4-alpha-Gal-Gb4Cer <=> UDP + NORint (R11379, EC 2.4.1.79). Catalysed by galactosylgalactosylglucosylceramide beta-D-acetylgalactosaminyltransferase: B3GALNT1, 118636326.
NORint <=> NOR2 antigen. UDP-D-galactose + NORint <=> UDP + NOR2 antigen (R11377, EC 2.4.1.228). Catalysed by lactosylceramide 4-alpha-galactosyltransferase: A4GALT.
Lactosylceramide <=> iGb3-Cer. UDP-D-galactose + Lactosylceramide <=> UDP + iGb3-Cer (R11320, EC 2.4.1.87). Catalysed by alpha-1,3-galactosyltransferase 2: A3GALT2 (118627073).
GM3 <=> GM2. UDP-N-acetyl-D-galactosamine + GM3 <=> UDP + GM2 (R05939, EC 2.4.1.92). Catalysed by (N-Acetylneuraminyl)-galactosylglucosylceramide N-acetylgalactosaminyltransferase: B4GALNT1 (118623520).
GM2 <=> GM1. UDP-D-galactose + GM2 <=> UDP + GM1 (R05941, EC 2.4.1.62). Catalysed by ganglioside galactosyltransferase: B3GALT4 (118621058).
GM1 <=> GD1a. CMP-N-acetylneuraminate + GM1 <=> CMP + GD1a (R05942, EC 2.4.3.2). Catalysed by beta-galactoside alpha-2,3-sialyltransferase (sialyltransferase 4B): ST3GAL2.
GD1a <=> GT1a. CMP-N-acetylneuraminate + GD1a <=> CMP + GT1a (R05943, EC 2.4.3.-). Catalysed by alpha-N-acetyl-neuraminate alpha-2,8-sialyltransferase (sialyltransferase 8E): ST8SIA5.
GM2 <=> GM1. GM1 + H2O <=> GM2 + D-Galactose (R06010, EC 3.2.1.23). Catalysed by beta-galactosidase: GLB1.
GM3 <=> GM2. GM2 + H2O <=> GM3 + N-Acetyl-D-galactosamine (R06004, EC 3.2.1.52). Catalysed by hexosaminidase: HEXA, HEXB.
GD3 <=> GD2. UDP-N-acetyl-D-galactosamine + GD3 <=> UDP + GD2 (R05946, EC 2.4.1.92). Catalysed by (N-Acetylneuraminyl)-galactosylglucosylceramide N-acetylgalactosaminyltransferase: B4GALNT1.
GD2 <=> GD1b. UDP-D-galactose + GD2 <=> UDP + GD1b (R05948, EC 2.4.1.62). Catalysed by ganglioside galactosyltransferase: B3GALT4.
GD1b <=> GT1b. CMP-N-acetylneuraminate + GD1b <=> CMP + GT1b (R05949, EC 2.4.3.2). Catalysed by beta-galactoside alpha-2,3-sialyltransferase (sialyltransferase 4B): ST3GAL2.
GT1b <=> GQ1b. CMP-N-acetylneuraminate + GT1b <=> CMP + GQ1b (R05950, EC 2.4.99.-). Catalysed by alpha-N-acetyl-neuraminate alpha-2,8-sialyltransferase (sialyltransferase 8E): ST8SIA5.
GT3 <=> GT2. UDP-N-acetyl-D-galactosamine + GT3 <=> UDP + GT2 (R05952, EC 2.4.1.92). Catalysed by (N-Acetylneuraminyl)-galactosylglucosylceramide N-acetylgalactosaminyltransferase: B4GALNT1.
GT2 <=> GT1c. UDP-D-galactose + GT2 <=> UDP + GT1c (R05953, EC 2.4.1.62). Catalysed by ganglioside galactosyltransferase: B3GALT4.
Choline phosphate <=> Choline. Choline phosphate + H2O <=> Choline + Orthophosphate (R06871, EC 3.1.3.75). Catalysed by phosphoethanolamine/phosphocholine phosphatase: PHOSPHO1 (118633773).
Phosphatidylethanolamine <=> Phosphatidate. Phosphatidylethanolamine + H2O <=> Ethanolamine + Phosphatidate (R02051, EC 3.1.4.4). Catalysed by phospholipase D1/2: PLD1, PLD2; phospholipase D3/4: PLD4, PLD3.
Phosphatidylethanolamine <=> Phosphatidylserine. Phosphatidylethanolamine + L-Serine <=> Phosphatidylserine + Ethanolamine (R07376, EC 2.7.8.29). Catalysed by phosphatidylserine synthase 2: PTDSS2 (118643158).
CDP-diacylglycerol <=> Phosphatidylglycerophosphate. CDP-diacylglycerol + sn-Glycerol 3-phosphate <=> CMP + Phosphatidylglycerophosphate (R01801, EC 2.7.8.5). Catalysed by CDP-diacylglycerol---glycerol-3-phosphate 3-phosphatidyltransferase: PGS1 (118633788).
CDP-diacylglycerol + Phosphatidylglycerol <=> Cardiolipin. Phosphatidylglycerol + CDP-diacylglycerol <=> Cardiolipin + CMP (R02030, EC 2.7.8.41). Catalysed by cardiolipin synthase (CMP-forming): CRLS1 (118619312).
D-Glucose 6-phosphate <=> D-Glucose. ATP + D-Glucose <=> ADP + D-Glucose 6-phosphate (R00299, EC 2.7.1.1, 2.7.1.2). Catalysed by hexokinase: HK2, HKDC1, HK1, HK3; glucokinase: GCK.
D-Glucose 6-phosphate <=> D-Glucose. D-Glucose 6-phosphate + H2O <=> D-Glucose + Orthophosphate (R00303, EC 3.1.3.9). Catalysed by glucose-6-phosphatase: G6PC2, G6PC1, G6PC3.
D-Glucose 6-phosphate <=> D-Fructose 6-phosphate (R00771, EC 5.3.1.9). Catalysed by glucose-6-phosphate isomerase: GPI.
D-Glucose 6-phosphate <=> 1D-myo-Inositol 3-phosphate (R07324, EC 5.5.1.4). Catalysed by myo-inositol-1-phosphate synthase: ISYNA1 (118615258).
D-Ornithine <=> 5-Amino-2-oxopentanoic acid. D-Ornithine + H2O + Oxygen <=> 5-Amino-2-oxopentanoic acid + Ammonia + Hydrogen peroxide (R02457, EC 1.4.3.3). Catalysed by D-amino-acid oxidase: DAO.
Lactosylceramide <=> Glucosylceramide. Lactosylceramide + H2O <=> Glucosylceramide + D-Galactose (R03355, EC 3.2.1.23). Catalysed by beta-galactosidase: GLB1.
Lactosylceramide <=> GA2. UDP-N-acetyl-D-galactosamine + Lactosylceramide <=> UDP + GA2 (R05938, EC 2.4.1.92). Catalysed by (N-Acetylneuraminyl)-galactosylglucosylceramide N-acetylgalactosaminyltransferase: B4GALNT1.
GA2 <=> Asialo-GM1. UDP-D-galactose + GA2 <=> UDP + Asialo-GM1 (R05956, EC 2.4.1.62). Catalysed by ganglioside galactosyltransferase: B3GALT4.
Asialo-GM1 <=> GM1b. CMP-N-acetylneuraminate + Asialo-GM1 <=> CMP + GM1b (R05957, EC 2.4.3.2). Catalysed by beta-galactoside alpha-2,3-sialyltransferase (sialyltransferase 4B): ST3GAL2.
GM1b <=> GD1c. CMP-N-acetylneuraminate + GM1b <=> CMP + GD1c (R05958). Catalysed by alpha-N-acetyl-neuraminate alpha-2,8-sialyltransferase (sialyltransferase 8E): ST8SIA5.
Lactosylceramide <=> Lactosylceramide sulfate. 3'-Phosphoadenylyl sulfate + Lactosylceramide <=> Adenosine 3',5'-bisphosphate + Lactosylceramide sulfate (R12960, EC 2.8.2.11). Catalysed by galactosylceramide sulfotransferase: GAL3ST1.
Lactosylceramide sulfate <=> Gangliotriaosylceramide-II3 sulfate. UDP-N-acetyl-D-galactosamine + Lactosylceramide sulfate <=> UDP + Gangliotriaosylceramide-II3 sulfate (R12962, EC 2.4.1.92). Catalysed by (N-Acetylneuraminyl)-galactosylglucosylceramide N-acetylgalactosaminyltransferase: B4GALNT1.
Lactosylceramide sulfate <=> Gangliotriaosylceramide-II3 sulfate. Gangliotriaosylceramide-II3 sulfate + H2O <=> Lactosylceramide sulfate + N-Acetyl-D-galactosamine (R12963, EC 3.2.1.52). Catalysed by hexosaminidase: HEXA, HEXB.
Lactosylceramide <=> Lactosylceramide sulfate. Lactosylceramide sulfate + H2O <=> Lactosylceramide + Sulfate (R12961, EC 3.1.6.8). Catalysed by arylsulfatase A: ARSA.
Glutathione <=> Cys-Gly. Glutathione + H2O <=> Cys-Gly + L-Glutamate (R00494, EC 3.4.19.13). Catalysed by gamma-glutamyltranspeptidase / glutathione hydrolase: GGT7 (118619128), GGT6 (118634606); gamma-glutamyltranspeptidase / glutathione hydrolase / leukotriene-C4 hydrolase: GGT1 (118640054), GGT5 (118640137).
Cys-Gly <=> Glycine + L-Cysteine. Cys-Gly + H2O <=> L-Cysteine + Glycine (R00899, EC 3.4.11.1, 3.4.11.2). Catalysed by aminopeptidase N: ANPEP (118640960); cytosol aminopeptidase: LAP3 (118643216).
Glutathione <=> (5-L-Glutamyl)-L-amino acid. Glutathione + L-Amino acid <=> Cys-Gly + (5-L-Glutamyl)-L-amino acid (R01262, EC 2.3.2.2). Catalysed by gamma-glutamyltranspeptidase / glutathione hydrolase: GGT7, GGT6; gamma-glutamyltranspeptidase / glutathione hydrolase / leukotriene-C4 hydrolase: GGT1, GGT5.
(5-L-Glutamyl)-L-amino acid <=> 5-Oxoproline. (5-L-Glutamyl)-L-amino acid <=> 5-Oxoproline + L-Amino acid (R03749, EC 4.3.2.9). Catalysed by gamma-glutamylcyclotransferase: GGCT.
Glutathione <=> R-S-Glutathione. RX + Glutathione <=> Halide + R-S-Glutathione (R03522, EC 2.5.1.18). Catalysed by glutathione S-transferase: MGST2 (118616000), 118617766, 118621066, 118621176, 118621227, 118621411, 118621930, MGST1 (118624026), GSTO1 (118632213), GSTO2 (118632464), 118637232, GSTM4 (118637233), GSTM3 (118637243), MGST3 (118637302), 118639987, 118640180, 118640181, 118640182; prostaglandin-H2 D-isomerase / glutathione transferase: HPGDS (118643101); glutathione S-transferase kappa 1: GSTK1 (118620436); glutathione S-transferase P: GSTP1 (118628907), 118628908; glutathione transferase: LANCL1 (118625760).
R-S-Glutathione <=> R-S-Cysteinylglycine. R-S-Glutathione + H2O <=> R-S-Cysteinylglycine + L-Glutamate (R03916, EC 2.3.2.2). Catalysed by gamma-glutamyltranspeptidase / glutathione hydrolase: GGT7, GGT6; gamma-glutamyltranspeptidase / glutathione hydrolase / leukotriene-C4 hydrolase: GGT1, GGT5.
R-S-Cysteinylglycine <=> S-Substituted L-cysteine. R-S-Cysteinylglycine + H2O <=> S-Substituted L-cysteine + Glycine (R04951, EC 3.4.11.1, 3.4.11.2). Catalysed by aminopeptidase N: ANPEP; cytosol aminopeptidase: LAP3.
S-Substituted L-cysteine <=> S-Substituted N-acetyl-L-cysteine. Acetyl-CoA + S-Substituted L-cysteine <=> CoA + S-Substituted N-acetyl-L-cysteine (R04950, EC 2.3.1.80). Catalysed by N-acetyltransferase 8: NAT8 (118630912).
Glutathione disulfide <=> Glutathione. 2 Glutathione + NADP+ <=> Glutathione disulfide + NADPH + H+ (R00115, EC 1.8.1.7). Catalysed by glutathione reductase (NADPH): GSR (118622567).
Glutathione <=> 5-Oxoproline + Cys-Gly. Glutathione <=> Cys-Gly + 5-Oxoproline (R11861, EC 4.3.2.7). Catalysed by glutathione-specific gamma-glutamylcyclotransferase: CHAC1 (118616681), CHAC2 (118630427).
Glutathione disulfide <=> Glutathione. Hydrogen peroxide + 2 Glutathione <=> Glutathione disulfide + 2 H2O (R00274, EC 1.11.1.9). Catalysed by glutathione peroxidase: GPX3 (118616236), 118621721, GPX2 (118625800), GPX7 (118626772), GPX1 (118632938), GPX8 (118642533).
Glutathione disulfide <=> Glutathione. Insulin + 2 Glutathione <=> Reduced insulin + Glutathione disulfide (R02824, EC 1.8.4.2). Catalysed by protein-disulfide reductase (glutathione): TXNDC12 (118626552).
Glutathione disulfide <=> Glutathione. Lipid hydroperoxide + 2 Glutathione <=> Lipid + Glutathione disulfide + 2 H2O (R03167, EC 1.11.1.12). Catalysed by phospholipid-hydroperoxide glutathione peroxidase: GPX4 (118616188).
Glutathione disulfide <=> Glutathione. Protein dithiol + Glutathione disulfide <=> Protein disulfide + 2 Glutathione (R03915, EC 1.8.4.2). Catalysed by protein-disulfide reductase (glutathione): TXNDC12.
Glutathione disulfide <=> Glutathione. 2 Glutathione + ROOH <=> Glutathione disulfide + H2O + ROH (R12578, EC 1.11.1.27). Catalysed by peroxiredoxin 6: PRDX6.
Lc4Cer <=> 3'-isoLM1. CMP-N-acetylneuraminate + Lc4Cer <=> CMP + 3'-isoLM1 (R06153, EC 2.4.3.6). Catalysed by N-acetyllactosaminide alpha-2,3-sialyltransferase (sialyltransferase 6): ST3GAL3 (118626295); beta-galactoside alpha-2,3-sialyltransferase (sialyltransferase 4C): ST3GAL4 (118640051).
3'-isoLM1 <=> Fuc-3'-isoLM1. GDP-L-fucose + 3'-isoLM1 <=> GDP + Fuc-3'-isoLM1 (R06165, EC 2.4.1.65). Catalysed by galactoside 3(4)-fucosyltransferase 3: FUT6 (118643893).
Lc4Cer <=> IV2Fuc-Lc4Cer. GDP-L-fucose + Lc4Cer <=> GDP + IV2Fuc-Lc4Cer (R06156, EC 2.4.1.69). Catalysed by galactoside 2-L-fucosyltransferase 1/2: FUT1 (118638875), FUT2 (118639085), 118639300.
IV2Fuc-Lc4Cer <=> IV2Fuc,III4Fuc-Lc4Cer. GDP-L-fucose + IV2Fuc-Lc4Cer <=> GDP + IV2Fuc,III4Fuc-Lc4Cer (R06163, EC 2.4.1.65). Catalysed by galactoside 3(4)-fucosyltransferase 3: FUT6.
IV2Fuc-Lc4Cer <=> Type IB glycolipid. UDP-D-galactose + IV2Fuc-Lc4Cer <=> UDP + Type IB glycolipid (R06168, EC 2.4.1.37). Catalysed by histo-blood group ABO system transferase: ABO (118629595), 118629684.
Type IB glycolipid <=> BLeb glycolipid. GDP-L-fucose + Type IB glycolipid <=> GDP + BLeb glycolipid (R06164, EC 2.4.1.65). Catalysed by galactoside 3(4)-fucosyltransferase 3: FUT6.
Lc4Cer <=> (Gal)3 (Glc)1 (GlcNAc)1 (Cer)1. UDP-D-galactose + Lc4Cer <=> UDP + G00038 (R06169, EC 2.4.1.87). Catalysed by N-acetyllactosaminide 3-alpha-galactosyltransferase: GGTA1 (118630216).
(Gal)3 (Glc)1 (GlcNAc)1 (Cer)1 <=> Type IB glycolipid. GDP-L-fucose + G00038 <=> GDP + Type IB glycolipid (R06170, EC 2.4.1.69). Catalysed by galactoside 2-L-fucosyltransferase 1/2: FUT1, FUT2, 118639300.
Paragloboside <=> nLc5Cer. UDP-N-acetyl-D-glucosamine + Paragloboside <=> UDP + nLc5Cer (R05975, EC 2.4.1.149). Catalysed by N-acetyllactosaminide beta-1,3-N-acetylglucosaminyltransferase: B3GNT2 (118630699); beta-1,3-N-acetylglucosaminyltransferase 3: B3GNT3 (118616497); beta-1,3-N-acetylglucosaminyltransferase 4: B3GNT4 (118640400).
nLc5Cer <=> nLc6Cer. UDP-D-galactose + nLc5Cer <=> UDP + nLc6Cer (R06033, EC 2.4.1.-). Catalysed by beta-1,4-galactosyltransferase 1: B4GALT1; beta-1,4-galactosyltransferase 3: B4GALT3, 118638845; beta-1,4-galactosyltransferase 4: B4GALT4.
nLc6Cer <=> (Gal)3 (Glc)1 (GlcNAc)3 (Cer)1. UDP-N-acetyl-D-glucosamine + nLc6Cer <=> UDP + G00077 (R06189, EC 2.4.1.150). Catalysed by N-acetyllactosaminide beta-1,6-N-acetylglucosaminyltransferase: GCNT2 (118627206), 118627207.
Paragloboside <=> IV3Gala-nLc4-Cer. UDP-D-galactose + Paragloboside <=> UDP + IV3Gala-nLc4-Cer (R05978, EC 2.4.1.87). Catalysed by N-acetyllactosaminide 3-alpha-galactosyltransferase: GGTA1.
IV3Gala-nLc4-Cer <=> Type II B antigen. GDP-L-fucose + IV3Gala-nLc4-Cer <=> GDP + Type II B antigen (R06027, EC 2.4.1.-). Catalysed by galactoside 2-L-fucosyltransferase 1/2: FUT1, FUT2, 118639300.
Type II B antigen <=> III3,IV2Fuca,IV3Gala-nLc4-Cer. Type II B antigen + GDP-L-fucose <=> III3,IV2Fuca,IV3Gala-nLc4-Cer + GDP (R13174, EC 2.4.1.65). Catalysed by galactoside 3(4)-fucosyltransferase 3: FUT6.
Paragloboside <=> IV2Fuc-nLc4Cer. GDP-L-fucose + Paragloboside <=> GDP + IV2Fuc-nLc4Cer (R06024, EC 2.4.1.69). Catalysed by galactoside 2-L-fucosyltransferase 1/2: FUT1, FUT2, 118639300.
IV2Fuc-nLc4Cer <=> Type II B antigen. UDP-D-galactose + IV2Fuc-nLc4Cer <=> UDP + Type II B antigen (R06029, EC 2.4.1.37). Catalysed by histo-blood group ABO system transferase: ABO, 118629684.
IV2Fuc-nLc4Cer <=> III3,IV2Fuc-nLc4Cer. GDP-L-fucose + IV2Fuc-nLc4Cer <=> GDP + III3,IV2Fuc-nLc4Cer (R06095, EC 2.4.1.152, 2.4.1.65, 2.4.1.-). Catalysed by galactoside 3(4)-fucosyltransferase 3: FUT6; 4-galactosyl-N-acetylglucosaminide 3-alpha-L-fucosyltransferase: FUT9 (118621887); galactoside alpha-1,3-fucosyltransferase 4: FUT4 (118627849).
Paragloboside <=> III3Fuc-nLc4Cer. GDP-L-fucose + Paragloboside <=> GDP + III3Fuc-nLc4Cer (R06025, EC 2.4.1.152, 2.4.1.65, 2.4.1.-). Catalysed by galactoside 3(4)-fucosyltransferase 3: FUT6; 4-galactosyl-N-acetylglucosaminide 3-alpha-L-fucosyltransferase: FUT9; galactoside alpha-1,3-fucosyltransferase 4: FUT4.
Paragloboside <=> IV4Gala-nLc4-Cer. UDP-D-galactose + Paragloboside <=> UDP + IV4Gala-nLc4-Cer (R11375, EC 2.4.1.228). Catalysed by lactosylceramide 4-alpha-galactosyltransferase: A4GALT.
Paragloboside <=> PX2. UDP-N-acetyl-D-galactosamine + Paragloboside <=> UDP + PX2 (R11378, EC 2.4.1.79). Catalysed by galactosylgalactosylglucosylceramide beta-D-acetylgalactosaminyltransferase: B3GALNT1, 118636326.
Dolichyl diphosphate <=> Dolichyl phosphate. Dolichyl diphosphate + H2O <=> Dolichyl phosphate + Orthophosphate (R01004, EC 3.6.1.43). Catalysed by dolichyldiphosphatase: DOLPP1 (118629462).
Peptide <=> L-Proline. Peptide + H2O <=> L-Proline + Peptide (R00135, EC 3.4.11.5). Catalysed by cytosol aminopeptidase: LAP3.
Pyridoxal <=> Pyridoxal phosphate. Pyridoxal phosphate + H2O <=> Pyridoxal + Orthophosphate (R00173, EC 3.1.3.74). Catalysed by pyridoxal phosphatase: PDXP; pyridoxal phosphate phosphatase PHOSPHO2: PHOSPHO2.
P1,P3-Bis(5'-adenosyl) triphosphate <=> ADP. P1,P3-Bis(5'-adenosyl) triphosphate + H2O <=> ADP + AMP (R00187, EC 3.6.1.29). Catalysed by bis(5'-adenosyl)-triphosphatase: FHIT (118633396); ectonucleotide pyrophosphatase/phosphodiesterase family member 4: ENPP4 (118621622).
4-Hydroxy-2-oxoglutarate <=> Glyoxylate. 4-Hydroxy-2-oxoglutarate <=> Pyruvate + Glyoxylate (R00470, EC 4.1.3.16). Catalysed by 4-hydroxy-2-oxoglutarate aldolase: HOGA1.
L-Asparagine <=> L-Aspartate. L-Asparagine + H2O <=> L-Aspartate + Ammonia (R00485, EC 3.5.1.1). Catalysed by L-asparaginase / beta-aspartyl-peptidase: ASRGL1 (118629012), 118629600.
L-Asparagine <=> L-Aspartate. ATP + L-Aspartate + L-Glutamine + H2O <=> AMP + Diphosphate + L-Asparagine + L-Glutamate (R00578, EC 6.3.5.4). Catalysed by asparagine synthase (glutamine-hydrolysing): ASNS (118619922).
ITP <=> IDP. ITP + H2O <=> IDP + Orthophosphate (R00719, EC 3.6.1.5). Catalysed by apyrase: ENTPD8, ENTPD1, ENTPD3.
